One subsystem of AGORA2 Escherichia coli MS 115 1, a genome-scale metabolic model of Escherichia coli MS 115 1, version 2.01: 16 reactions and 19 genes.

1. ATP:2-deoxy-5-hydroxymethylcytidine-5-diphosphate phosphotransferase
   2-Deoxy-5-hydroxymethylcytidine-5-diphosphate + ATP <=> 2-Deoxy-5-hydroxymethylcytidine-5-triphosphate + ADP  (cytosol)
   Genes: WP_000963837.1

2. Cytosine Deaminase, EC 3.5.4.1
   cytosine + H2O + H+ => Ammonium + uracil  (cytosol)
   Genes: HMPREF9540_RS22155 or WP_001295686.1

3. Pyrimidine-Nucleoside Phosphorylase (Uracil), EC 2.4.2.2, 2.4.2.3
   phosphate + Uridine <=> alpha-D-Ribose 1-phosphate + uracil  (cytosol)
   Genes: HMPREF9540_RS06960 or WP_000045177.1

4. dCTP aminohydrolase (dUMP-forming)
   dCTP + 2 H2O => dUMP + Ammonium + Diphosphate  (cytosol)
   Genes: HMPREF9540_RS11280 or WP_000553555.1

5. 5-Nucleotidase (dUMP), EC 3.1.3.5, 3.1.3.89
   dUMP + H2O => Deoxyuridine + phosphate  (cytosol)
   Genes: HMPREF9540_RS06835 or HMPREF9540_RS09540

6. Dihydropyrimidinase (5, 6-Dihydrouracil), EC 3.5.2.2
   5,6-dihydrouracil + H2O => N-carbamoyl-beta-alaninate + H+  (cytosol)
   Genes: WP_024198353.1 or HMPREF9540_RS02895

7. Dihydropyrimidinase (Dihydrothymine), EC 3.5.2.2
   5,6-dihydrothymine + H2O => 3-Ureidoisobutyrate + H+  (cytosol)
   Genes: WP_024198353.1 or HMPREF9540_RS02895

8. DUTP Diphosphatase, EC 3.6.1.-, 3.6.1.23, 3.6.1.9
   dUTP + H2O => dUMP + H+ + Diphosphate  (cytosol)
   Genes: (HMPREF9540_RS07230 or WP_000976071.1) or (WP_001281927.1 or HMPREF9540_RS16950 or WP_001295291.1)

9. 5-Methylcytosine aminohydrolase, EC 3.5.4.1
   5-Methylcytosine + H2O + H+ => Ammonium + Thymine  (cytosol)
   Genes: HMPREF9540_RS22155 or WP_001295686.1

10. Thymidine Phosphorylase, EC 2.4.2.2, 2.4.2.4
   phosphate + Thymidine <=> 2-Deoxy-D-ribose 1-phosphate + Thymine  (cytosol)
   Genes: WP_000477811.1 or HMPREF9540_RS14015

11. 5-Nucleotidase (UMP), EC 3.1.3.5
   H2O + UMP => phosphate + Uridine  (cytosol)
   Genes: HMPREF9540_RS06835

12. 5-Nucleotidase (dCMP), EC 3.1.3.5, 3.1.3.89
   dCMP + H2O => Deoxycytidine + phosphate  (cytosol)
   Genes: HMPREF9540_RS06835

13. Deoxycytidine Deaminase, EC 3.5.4.5
   Deoxycytidine + H2O + H+ => Deoxyuridine + Ammonium  (cytosol)
   Genes: (HMPREF9540_RS11280 or WP_000553555.1) or HMPREF9540_RS09685

14. 5-Nucleotidase (CMP), EC 3.1.3.5, 3.1.3.91
   CMP + H2O => Cytidine + phosphate  (cytosol)
   Genes: HMPREF9540_RS06835

15. Cytidine Deaminase, EC 3.5.4.5
   Cytidine + H2O + H+ => Ammonium + Uridine  (cytosol)
   Genes: (HMPREF9540_RS11280 or WP_000553555.1) or HMPREF9540_RS09685

16. 5-Nucleotidase (dTMP), EC 3.1.3.35, 3.1.3.5, 3.1.3.89
   dTMP + H2O => phosphate + Thymidine  (cytosol)
   Genes: HMPREF9540_RS06835

Genes: WP_000963837.1, HMPREF9540_RS22155, WP_001295686.1, HMPREF9540_RS11280, WP_000553555.1, HMPREF9540_RS09685, WP_024198353.1, HMPREF9540_RS02895, HMPREF9540_RS07230, WP_000976071.1, WP_001281927.1, HMPREF9540_RS16950, WP_001295291.1, HMPREF9540_RS06835, HMPREF9540_RS09540, HMPREF9540_RS06960, WP_000045177.1, WP_000477811.1, HMPREF9540_RS14015

Subsystem: Pyrimidine catabolism